cardenolide glucosides biosynthesis in an organism or community that the file does not name
Subsystem of metacyc_16_0_correct_with_REVERSE (sthiele/pyasp), a genome-scale metabolic model of an organism or community that the file does not name. It holds 5 reactions.
The model file names no subsystems; reactions are grouped by the subsystem or pathway that their identifiers have in BiGG, VMH, KEGG or MetaCyc, so a group may be only a fragment of its pathway.

1. RXN-9821
   UDP-D-glucose: C15H22N2O17P2 + digitoxigenin: C23H34O4 → H+: H + 3-O-beta-D-glucoside digitoxigenin: C29H44O9 + UDP: C9H11N2O12P2  (CCO-CYTOSOL)

2. RXN-9822
   digitoxigenin: C23H34O4 + UDP-fucose: C15H22N2O16P2 → H+: H + digiproside: C29H44O8 + UDP: C9H11N2O12P2  (CCO-CYTOSOL)

3. RXN-9823
   UDP-D-glucose: C15H22N2O17P2 + digiproside: C29H44O8 → H+: H + glucodigifucoside: C35H54O13 + UDP: C9H11N2O12P2  (CCO-CYTOSOL)

4. RXN-9824
   digitoxigenin: C23H34O4 + UDP-fucose: C15H22N2O16P2 → H+: H + digitoxigenin 3-O-beta-D-quinovoside: C29H44O8 + UDP: C9H11N2O12P2  (CCO-CYTOSOL)

5. RXN-9826
   digitoxigenin: C23H34O4 + a D-fucose: C6H12O5 → digiproside: C29H44O8 + H2O: H2O  (CCO-CYTOSOL)